Threonine and Lysine Metabolism in Lactobacillus kunkeei MP2
Subsystem of EMBL GEMs Lactobacillus kunkeei MP2, a genome-scale metabolic model of Lactobacillus kunkeei MP2. It holds 13 reactions and 13 genes.
The model file names no subsystems; reactions are grouped by the subsystem or pathway that their identifiers have in BiGG, VMH, KEGG or MetaCyc, so a group may be only a fragment of its pathway.

- L-Aspartate + ATP <=> 4-Phospho-L-aspartate + ADP in the cytosol. Aspartate kinase (EC 2.7.2.4), encoded by WP_034532606.1.
- L-Aspartate 4-semialdehyde + NADP+ + Phosphate <=> 4-Phospho-L-aspartate + H+ + NADPH in the cytosol. Aspartate-semialdehyde dehydrogenase (EC 1.2.1.11), encoded by WP_034532618.1.
- L-Allo-threonine + NADP+ <=> L-2-Amino-3-oxobutanoate + H+ + NADPH in the cytosol. L-allo-threonine dehydrogenase (EC 1.1.1.381), no gene assigned.
- L-Homoserine + NADP+ <=> L-Aspartate 4-semialdehyde + H+ + NADPH in the cytosol. Homoserine dehydrogenase (NADPH) (EC 1.1.1.3), encoded by WP_034530582.1 or WP_080719835.1.
- L-Aspartate 4-semialdehyde + Pyruvate => 2,3-Dihydrodipicolinate + H+ + 2 H2O in the cytosol. Dihydrodipicolinate synthase, encoded by WP_034532614.1.
- 2,3-Dihydrodipicolinate + H+ + NADPH => NADP+ + 2,3,4,5-Tetrahydrodipicolinate in the cytosol. Dihydrodipicolinate reductase (NADPH) (EC 1.3.1.26), encoded by WP_034532615.1.
- H2O + Succinyl-CoA + 2,3,4,5-Tetrahydrodipicolinate => CoA + N-Succinyl-2-L-amino-6-oxoheptanedioate in the cytosol. Tetrahydrodipicolinate succinylase (EC 2.3.1.117), no gene assigned.
- 2-Oxoglutarate + N-Succinyl-LL-2,6-diaminoheptanedioate <=> L-Glutamate + N-Succinyl-2-L-amino-6-oxoheptanedioate in the cytosol. Succinyldiaminopimelate transaminase (EC 2.6.1.17), no gene assigned.
- ATP + L-Homoserine => ADP + H+ + O-Phospho-L-homoserine in the cytosol. Homoserine kinase (EC 2.7.1.39), encoded by WP_034531880.1 or WP_080719834.1.
- H2O + O-Phospho-L-homoserine => Phosphate + L-Threonine in the cytosol. Threonine synthase (EC 4.2.3.1), encoded by WP_034530901.1.
- H2O + N-Succinyl-LL-2,6-diaminoheptanedioate => LL-2,6-Diaminoheptanedioate + Succinate in the cytosol. Succinyl-diaminopimelate desuccinylase (EC 3.5.1.18), encoded by WP_034531250.1 or WP_034532591.1.
- LL-2,6-Diaminoheptanedioate <=> Meso-2,6-Diaminoheptanedioate in the cytosol. Diaminopimelate epimerase (EC 5.1.1.7), encoded by WP_034532604.1.
- Meso-2,6-Diaminoheptanedioate + H+ => CO2 + L-Lysine in the cytosol. Diaminopimelate decarboxylase (EC 4.1.1.20), encoded by WP_034532608.1.

Genes: WP_034532618.1, WP_034532606.1, WP_034532608.1, WP_034532604.1, WP_034532615.1, WP_034532614.1, WP_034530582.1, WP_080719835.1, WP_034531880.1, WP_080719834.1, WP_034531250.1, WP_034532591.1, WP_034530901.1